Path2Models BMID000000141922: Polyketide sugar unit biosynthesis
Organism: Bifidobacterium breve (strain ACS-071-V-Sch8b)
2 reactions and 2 genes.
The model assigns no subsystems; reactions are grouped by the KEGG pathway of their KEGG reaction, so a group may be only a fragment of its pathway. Arrows are two-way because the pipeline did not curate directions.

1. dTDPglucose 4,6-hydro-lyase (MNXR5009_i), EC 4.2.1.46
   H2O + dTDP-4-dehydro-6-deoxy-alpha-D-glucose <=> dTDP-alpha-D-glucose  (intracellular)
   Genes: HMPREF9228_1885

2. dTTP:alpha-D-glucose-1-phosphate thymidylyltransferase (MNXR31449_i), EC 2.7.7.24, 2.7.7.33
   H(+) + diphosphate(3-) + dTDP-alpha-D-glucose <=> H(+) + dTTP(3-) + alpha-D-glucose 1-phosphate(2-)  (intracellular)
   Genes: HMPREF9228_1883

Genes: HMPREF9228_1885, HMPREF9228_1883